# Propanoate metabolism - Burkholderia pseudomallei 1026b
KEGG pathway bpz00640
Organism: Burkholderia pseudomallei 1026b (Prokaryotes > Bacteria > Betaproteobacteria > Burkholderia)
Derived from the reference map by orthology, which does not show that the pathway is active here.
Only part of this genome's gene assignments is listed here.
Class: Metabolism > Carbohydrate metabolism

Methylcitrate cycle (module M00982, complete in this genome):
Step 1: Oxaloacetate + Propanoyl-CoA <=> 2-Methylcitrate. 2-Methylcitrate + CoA <=> Propanoyl-CoA + Oxaloacetate + H2O (R00931, EC 2.3.3.5). Catalysed by 2-methylcitrate synthase: prpC (BP1026B_II0230).
Step 2: 2-Methylcitrate => 2-Methyl-trans-aconitate. 2-Methylcitrate <=> 2-Methyl-trans-aconitate + H2O (R11263, EC 4.2.1.117). Catalysed by 2-methylcitrate dehydratase (2-methyl-trans-aconitate forming): acnA (BP1026B_II0231).
Step 3: 2-Methyl-trans-aconitate => (Z)-But-2-ene-1,2,3-tricarboxylate. Reaction R11264.
- Alternative to steps 2-3: 2-Methylcitrate => (Z)-But-2-ene-1,2,3-tricarboxylate. 2-Methylcitrate <=> (Z)-But-2-ene-1,2,3-tricarboxylate + H2O (R04424, EC 4.2.1.79). Catalysed by 2-methylcitrate dehydratase: prpD (BP1026B_II1846), BP1026B_II2326.
Step 4: (Z)-But-2-ene-1,2,3-tricarboxylate <=> (2S,3R)-3-Hydroxybutane-1,2,3-tricarboxylate. (2S,3R)-3-Hydroxybutane-1,2,3-tricarboxylate <=> (Z)-But-2-ene-1,2,3-tricarboxylate + H2O (R04425, EC 4.2.1.99). Catalysed by aconitate hydratase A / 2-methylisocitrate dehydratase: BP1026B_II1847.
Step 5: (2S,3R)-3-Hydroxybutane-1,2,3-tricarboxylate <=> Succinate. (2S,3R)-3-Hydroxybutane-1,2,3-tricarboxylate <=> Pyruvate + Succinate (R00409, EC 4.1.3.30). Catalysed by isocitrate/methylisocitrate lyase: aceA (BP1026B_I1208); methylisocitrate lyase: prpB (BP1026B_II0229).
Step 6: Succinate => Fumarate. Quinone + Succinate <=> Hydroquinone + Fumarate (R02164, EC 1.3.5.1). Catalysed by succinate dehydrogenase flavoprotein subunit: sdhA (BP1026B_II1838); succinate dehydrogenase iron-sulfur subunit: sdhB (BP1026B_II1837), BP1026B_II2435; succinate dehydrogenase cytochrome b subunit: BP1026B_II1840; succinate dehydrogenase membrane anchor subunit: BP1026B_II1839.
Step 7: Fumarate => (S)-Malate. (S)-Malate <=> Fumarate + H2O (R01082, EC 4.2.1.2). Catalysed by fumarate hydratase, class I: BP1026B_II0413; fumarate hydratase, class II: fumC (BP1026B_I0844).
Step 8: (S)-Malate => Oxaloacetate. (S)-Malate + NAD+ <=> Oxaloacetate + NADH + H+ (R00342, EC 1.1.1.37). Catalysed by malate dehydrogenase: mdh (BP1026B_II1843).

Further reactions:
- Propenoyl-CoA <=> 3-Hydroxypropionyl-CoA. 3-Hydroxypropionyl-CoA <=> Propenoyl-CoA + H2O (R03045, EC 4.2.1.17). Catalysed by enoyl-CoA hydratase: paaF (BP1026B_I0261); 3-hydroxyacyl-CoA dehydrogenase / enoyl-CoA hydratase / 3-hydroxybutyryl-CoA epimerase: BP1026B_I0065.
- 3-Oxopropanoate => Acetyl-CoA. 3-Oxopropanoate + CoA + NAD+ <=> Acetyl-CoA + CO2 + NADH + H+ (R00705, EC 1.2.1.18, 1.2.1.27). Catalysed by malonate-semialdehyde dehydrogenase (acetylating) / methylmalonate-semialdehyde dehydrogenase: msdA (BP1026B_I3711), mmsA (BP1026B_II0682), BP1026B_II0816.
- 3-Oxopropanoate => Acetyl-CoA. 3-Oxopropanoate + CoA + NADP+ <=> Acetyl-CoA + CO2 + NADPH + H+ (R00706, EC 1.2.1.18). Catalysed by malonate-semialdehyde dehydrogenase (acetylating) / methylmalonate-semialdehyde dehydrogenase: msdA, mmsA, BP1026B_II0816.
- Propanoyl-CoA <=> Propionyladenylate. Propionyladenylate + CoA <=> AMP + Propanoyl-CoA (R00926, EC 6.2.1.1). Catalysed by acetyl-CoA synthetase: BP1026B_I2077, acoE (BP1026B_II0416), BP1026B_II0683.
- Propionyladenylate <=> Propanoate. ATP + Propanoate <=> Diphosphate + Propionyladenylate (R01354, EC 6.2.1.1). Catalysed by acetyl-CoA synthetase: BP1026B_I2077, acoE, BP1026B_II0683.
- Propanoyl phosphate <=> Propanoyl-CoA. Propanoyl-CoA + Orthophosphate <=> Propanoyl phosphate + CoA (R00921, EC 2.3.1.8). Catalysed by phosphate acetyltransferase: BP1026B_II2096.
- Thiamin diphosphate + 2-Oxobutanoate => 2-(alpha-Hydroxypropyl)thiamine diphosphate. 2-Oxobutanoate + Thiamin diphosphate <=> 2-(alpha-Hydroxypropyl)thiamine diphosphate + CO2 (R10996, EC 1.2.4.4). Catalysed by 2-oxoisovalerate dehydrogenase E1 component subunit alpha: bkdA1 (BP1026B_II2449); 2-oxoisovalerate dehydrogenase E1 component subunit beta: bkdA2 (BP1026B_II2447).
- 2-(alpha-Hydroxypropyl)thiamine diphosphate + Enzyme N6-(lipoyl)lysine <=> Enzyme N6-(S-propyldihydrolipoyl)lysine + Thiamin diphosphate (R10997, EC 1.2.4.4). Catalysed by 2-oxoisovalerate dehydrogenase E1 component subunit alpha: bkdA1; 2-oxoisovalerate dehydrogenase E1 component subunit beta: bkdA2.
- Enzyme N6-(S-propyldihydrolipoyl)lysine => Enzyme N6-(dihydrolipoyl)lysine + Propanoyl-CoA. Propanoyl-CoA + Enzyme N6-(dihydrolipoyl)lysine <=> CoA + Enzyme N6-(S-propyldihydrolipoyl)lysine (R10998, EC 2.3.1.168). Catalysed by 2-oxoisovalerate dehydrogenase E2 component (dihydrolipoyl transacylase): bkdB (BP1026B_II2446).
- Enzyme N6-(dihydrolipoyl)lysine => Enzyme N6-(lipoyl)lysine. Enzyme N6-(dihydrolipoyl)lysine + NAD+ <=> Enzyme N6-(lipoyl)lysine + NADH + H+ (R07618, EC 1.8.1.4). Catalysed by dihydrolipoyl dehydrogenase: BP1026B_I1030, odhL (BP1026B_I1873), lpdV (BP1026B_II2445).
- Propanoate <=> Propanoyl phosphate. ATP + Propanoate <=> ADP + Propanoyl phosphate (R01353, EC 2.7.2.1). Catalysed by acetate kinase: BP1026B_II2097.
- 3-Oxopropanoate <=> beta-Alanine. L-Alanine + 3-Oxopropanoate <=> Pyruvate + beta-Alanine (R00907, EC 2.6.1.18). Catalysed by beta-alanine--pyruvate transaminase: BP1026B_I0669, BP1026B_II0815.
- beta-Alanine <=> 3-Oxopropanoate. beta-Alanine + 2-Oxoglutarate <=> 3-Oxopropanoate + L-Glutamate (R00908, EC 2.6.1.19). Catalysed by 4-aminobutyrate aminotransferase: gabT (BP1026B_II0308).
- Acetyl-CoA => Malonyl-CoA. ATP + Acetyl-CoA + HCO3- <=> ADP + Orthophosphate + Malonyl-CoA (R00742, EC 6.4.1.2). Catalysed by acetyl-CoA carboxylase, biotin carboxylase subunit: accC (BP1026B_I0323), BP1026B_II0219; acetyl-CoA carboxylase carboxyl transferase subunit alpha: accA (BP1026B_I1148); acetyl-CoA carboxylase carboxyl transferase subunit beta: accD (BP1026B_II1814).
- (S)-Methylmalonate semialdehyde => Propanoyl-CoA. (S)-Methylmalonate semialdehyde + CoA + NAD+ <=> Propanoyl-CoA + CO2 + NADH + H+ (R00935, EC 1.2.1.27). Catalysed by malonate-semialdehyde dehydrogenase (acetylating) / methylmalonate-semialdehyde dehydrogenase: msdA, mmsA, BP1026B_II0816.
- Succinate <=> Succinyl-CoA. ATP + Succinate + CoA <=> ADP + Orthophosphate + Succinyl-CoA (R00405, EC 6.2.1.5). Catalysed by succinyl-CoA synthetase alpha subunit: sucD (BP1026B_I2770); succinyl-CoA synthetase beta subunit: sucC (BP1026B_I2771).
- Glycerone phosphate => Methylglyoxal. Glycerone phosphate <=> Methylglyoxal + Orthophosphate (R01016, EC 4.2.3.3). Catalysed by methylglyoxal synthase: mgsA (BP1026B_I2388).

Modules complete in this genome:
- Methylcitrate cycle (M00982)
